Pathway: Microbial metabolism in diverse environments - Streptomyces cynarae (part 2 of 3)
KEGG pathway scyn01120
Organism: Streptomyces cynarae (Prokaryotes > Bacteria > Actinomycetota > Streptomyces)
Projected from a reference pathway through KEGG orthologs, so not all of it need apply to this organism.

## Further reactions
  Acetate <=> Acetyl-CoA. ATP + Acetate + CoA <=> AMP + Diphosphate + Acetyl-CoA (R00235, EC 6.2.1.1). Catalysed by acetyl-CoA synthetase: acs (N8I84_22315), N8I84_31305.
  10-Formyltetrahydrofolate <=> 5,10-Methenyltetrahydrofolate. 5,10-Methenyltetrahydrofolate + H2O <=> 10-Formyltetrahydrofolate + H+ (R01655, EC 3.5.4.9). Catalysed by methylenetetrahydrofolate dehydrogenase (NADP+) / methenyltetrahydrofolate cyclohydrolase: N8I84_06765, N8I84_24515.
  5,10-Methenyltetrahydrofolate <=> 5,10-Methylenetetrahydrofolate. 5,10-Methylenetetrahydrofolate + NADP+ <=> 5,10-Methenyltetrahydrofolate + NADPH (R01220, EC 1.5.1.5). Catalysed by methylenetetrahydrofolate dehydrogenase (NADP+) / methenyltetrahydrofolate cyclohydrolase: N8I84_06765, N8I84_24515.
  5,10-Methylenetetrahydrofolate <=> 5-Methyltetrahydrofolate. 5-Methyltetrahydrofolate + NAD+ <=> 5,10-Methylenetetrahydrofolate + NADH + H+ (R07168, EC 1.5.1.54). Catalysed by methylenetetrahydrofolate reductase (NADH): N8I84_06800, metF (N8I84_11740).
  L-Lysine <=> Cadaverine. L-Lysine <=> Cadaverine + CO2 (R00462, EC 4.1.1.18). Catalysed by lysine decarboxylase: desA (N8I84_15340).
  (2R)-3-Sulfolactate <=> 3-Sulfopyruvate. (2R)-3-Sulfolactate + NAD+ <=> 3-Sulfopyruvate + NADH + H+ (R07136, EC 1.1.1.37). Catalysed by malate dehydrogenase: N8I84_24535.
  D-Galactonate <=> 2-Dehydro-3-deoxy-D-galactonate. D-Galactonate <=> 2-Dehydro-3-deoxy-D-galactonate + H2O (R03033, EC 4.2.1.6). Catalysed by galactonate dehydratase: N8I84_13325, dgoD (N8I84_35960).
  5-Carboxymethyl-2-hydroxymuconate <=> 5-Carboxy-2-oxohept-3-enedioate (R04379, EC 5.3.3.10). Catalysed by 5-carboxymethyl-2-hydroxymuconate isomerase: N8I84_12275.
  L-Ribulose 5-phosphate <=> D-Xylulose 5-phosphate (R05850, EC 5.1.3.4). Catalysed by L-ribulose-5-phosphate 4-epimerase: araD (N8I84_34615), araD (N8I84_40475).
  3-Oxopropanoate <=> Acetyl-CoA. 3-Oxopropanoate + CoA + NAD+ <=> Acetyl-CoA + CO2 + NADH + H+ (R00705, EC 1.2.1.18, 1.2.1.27). Catalysed by malonate-semialdehyde dehydrogenase (acetylating) / methylmalonate-semialdehyde dehydrogenase: mmsA (N8I84_15010), N8I84_32260.
  3-Oxopropanoate <=> Acetyl-CoA. 3-Oxopropanoate + CoA + NADP+ <=> Acetyl-CoA + CO2 + NADPH + H+ (R00706, EC 1.2.1.18). Catalysed by malonate-semialdehyde dehydrogenase (acetylating) / methylmalonate-semialdehyde dehydrogenase: mmsA, N8I84_32260.
  D-Fructose 6-phosphate <=> D-Fructose 1,6-bisphosphate. ATP + D-Fructose 6-phosphate <=> ADP + D-Fructose 1,6-bisphosphate (R00756, EC 2.7.1.11). Catalysed by ATP-dependent phosphofructokinase / diphosphate-dependent phosphofructokinase: N8I84_06640, N8I84_11810, N8I84_27400.
  2-Oxo-2,3-dihydrofuran-5-acetate <=> 3-Oxoadipate. 2-Oxo-2,3-dihydrofuran-5-acetate + H2O <=> 3-Oxoadipate (R02991, EC 3.1.1.24). Catalysed by 3-oxoadipate enol-lactonase / 4-carboxymuconolactone decarboxylase: pcaC (N8I84_31935), pcaD (N8I84_33985).
  N(alpha)-Acetyl-L-2,4-diaminobutyrate <=> L-2,4-Diaminobutanoate. N(alpha)-Acetyl-L-2,4-diaminobutyrate + H2O <=> L-2,4-Diaminobutanoate + Acetate (R09801, EC 3.5.1.125). Catalysed by N2-acetyl-L-2,4-diaminobutanoate deacetylase: N8I84_06045, N8I84_36885.
  Thiosulfate <=> Tetrathionate. 2 Thiosulfate + Decylubiquinone <=> Tetrathionate + Decylubiquinol (R07177, EC 1.8.5.2). Catalysed by thiosulfate dehydrogenase (quinone) large subunit: N8I84_18330, N8I84_24385, N8I84_36210.
  (Z)-But-2-ene-1,2,3-tricarboxylate <=> (2S,3R)-3-Hydroxybutane-1,2,3-tricarboxylate. (2S,3R)-3-Hydroxybutane-1,2,3-tricarboxylate <=> (Z)-But-2-ene-1,2,3-tricarboxylate + H2O (R04425, EC 4.2.1.99). Catalysed by aconitate hydratase A / 2-methylisocitrate dehydratase: acnA.
  Acetaldehyde <=> Acetate. Acetaldehyde + NAD+ + H2O <=> Acetate + NADH + H+ (R00710, EC 1.2.1.3). Catalysed by aldehyde dehydrogenase (NAD+): N8I84_03610, N8I84_06020, N8I84_09395, N8I84_12915, N8I84_22545, N8I84_24940.
  Acetate <=> Acetyl-CoA. ATP + Acetate + CoA <=> ADP + Acetyl-CoA + Orthophosphate (R00229, EC 6.2.1.13). Catalysed by acetate---CoA ligase (ADP-forming): N8I84_18340.
  Acetaldehyde <=> Acetate. Acetaldehyde + NADP+ + H2O <=> Acetate + NADPH + H+ (R00711, EC 1.2.1.-). Catalysed by aldehyde dehydrogenase: N8I84_34975.
  Glycolate <=> Glyoxylate. Glycolate + Oxygen <=> Glyoxylate + Hydrogen peroxide (R00475, EC 1.1.3.15). Catalysed by glycolate dehydrogenase FAD-linked subunit: N8I84_16080.
  Glycolate <=> Glyoxylate. Glycolate + Acceptor <=> Glyoxylate + Reduced acceptor (R00476, EC 1.1.99.14). Catalysed by glycolate dehydrogenase FAD-linked subunit: N8I84_16080.
  Succinate + 2-Hydroxy-2,4-pentadienoate <=> 2-Hydroxy-6-oxonona-2,4-diene-1,9-dioate. 2-Hydroxy-2,4-pentadienoate + Succinate <=> 2-Hydroxy-6-oxonona-2,4-diene-1,9-dioate + H2O (R02603, EC 3.7.1.14). Catalysed by 2-hydroxy-6-oxonona-2,4-dienedioate hydrolase: N8I84_00480.
  Fumarate + Acetoacetate <=> 4-Fumarylacetoacetate. Acetoacetate + Fumarate <=> 4-Fumarylacetoacetate + H2O (R01364, EC 3.7.1.2). Catalysed by fumarylacetoacetase: fahA (N8I84_23485).
  (S)-Malate <=> Glyoxylate. (S)-Malate + CoA <=> Acetyl-CoA + H2O + Glyoxylate (R00472, EC 2.3.3.9). Catalysed by malate synthase: aceB (N8I84_31605).
  Pyruvate <=> Phosphoenolpyruvate. ATP + Pyruvate <=> ADP + Phosphoenolpyruvate (R00200, EC 2.7.1.40). Catalysed by pyruvate kinase: pyk (N8I84_11200), pyk (N8I84_27385).
  Phosphoenolpyruvate <=> Enolpyruvoyl-2-diphospho-5'-guanosine. Phosphoenolpyruvate + GTP <=> Enolpyruvoyl-2-diphospho-5'-guanosine + Diphosphate (R12646, EC 2.7.7.105). Catalysed by 2-phospho-L-lactate/phosphoenolpyruvate guanylyltransferase: cofC.
  Enolpyruvoyl-2-diphospho-5'-guanosine + 7,8-Didemethyl-8-hydroxy-5-deazariboflavin <=> Dehydro coenzyme F420-0. Enolpyruvoyl-2-diphospho-5'-guanosine + 7,8-Didemethyl-8-hydroxy-5-deazariboflavin <=> GMP + Dehydro coenzyme F420-0 (R12648, EC 2.7.8.28). Catalysed by LPPG:FO 2-phospho-L-lactate transferase: cofD.
  Pyruvate <=> Acetyl-CoA. Pyruvate + CoA + NAD+ <=> Acetyl-CoA + CO2 + NADH + H+ (R00209, EC 1.2.1.104). Catalysed by pyruvate dehydrogenase E1 component: aceE (N8I84_12110), aceE (N8I84_13180); dihydrolipoyl dehydrogenase: lpdA (N8I84_12095), lpdA (N8I84_34495).
  Succinate semialdehyde <=> Succinate. Succinate semialdehyde + NAD+ + H2O <=> Succinate + NADH + H+ (R00713, EC 1.2.1.16). Catalysed by succinate-semialdehyde dehydrogenase / glutarate-semialdehyde dehydrogenase: N8I84_06095, N8I84_06585, N8I84_09785, N8I84_24345, N8I84_40075.
  Succinate semialdehyde <=> Succinate. Succinate semialdehyde + NADP+ + H2O <=> Succinate + NADPH + H+ (R00714, EC 1.2.1.16, 1.2.1.79). Catalysed by succinate-semialdehyde dehydrogenase / glutarate-semialdehyde dehydrogenase: N8I84_06095, N8I84_06585, N8I84_09785, N8I84_24345, N8I84_40075.
  (S)-3-Hydroxybutanoyl-CoA <=> Acetoacetyl-CoA. (S)-3-Hydroxybutanoyl-CoA + NADP+ <=> Acetoacetyl-CoA + NADPH + H+ (R01976, EC 1.1.1.157). Catalysed by 3-hydroxybutyryl-CoA dehydrogenase: N8I84_08715, N8I84_21090, N8I84_27235, N8I84_32190.
  Oxaloacetate <=> Phosphoenolpyruvate. GTP + Oxaloacetate <=> GDP + Phosphoenolpyruvate + CO2 (R00431, EC 4.1.1.32). Catalysed by phosphoenolpyruvate carboxykinase (GTP): N8I84_25265.
  Oxaloacetate <=> Phosphoenolpyruvate. ITP + Oxaloacetate <=> IDP + Phosphoenolpyruvate + CO2 (R00726, EC 4.1.1.32). Catalysed by phosphoenolpyruvate carboxykinase (GTP): N8I84_25265.
  Adipate semialdehyde <=> Adipate. Adipate semialdehyde + NADP+ + H2O <=> Adipate + NADPH + H+ (R05099, EC 1.2.1.4). Catalysed by NADP-dependent aldehyde dehydrogenase: N8I84_10410.
  L-Glutamate <=> L-Glutamine. 2 L-Glutamate + NADP+ <=> L-Glutamine + 2-Oxoglutarate + NADPH + H+ (R00114, EC 1.4.1.13). Catalysed by glutamate synthase (NADPH) large chain: gltB; glutamate synthase (NADPH) small chain: N8I84_10995.
  L-Glutamate <=> 2-Oxoglutarate. L-Glutamate + NAD+ + H2O <=> 2-Oxoglutarate + Ammonia + NADH + H+ (R00243, EC 1.4.1.2). Catalysed by glutamate dehydrogenase: N8I84_16475.
  2-Oxoglutarate <=> Succinyl-CoA. 2-Oxoglutarate + CoA + NAD+ <=> Succinyl-CoA + CO2 + NADH + H+ (R08549, EC 1.2.1.105). Catalysed by dihydrolipoyl dehydrogenase: lpdA; multifunctional 2-oxoglutarate metabolism enzyme: N8I84_26620, N8I84_39270.
  L-Glutamate <=> 4-Aminobutanoate. L-Glutamate <=> 4-Aminobutanoate + CO2 (R00261, EC 4.1.1.15). Catalysed by glutamate decarboxylase: N8I84_03265, N8I84_22555.
  4-Aminobutanoate <=> Succinate semialdehyde. 4-Aminobutanoate + 2-Oxoglutarate <=> Succinate semialdehyde + L-Glutamate (R01648, EC 2.6.1.19). Catalysed by 4-aminobutyrate aminotransferase: N8I84_06105, N8I84_32005; 4-aminobutyrate aminotransferase / (S)-3-amino-2-methylpropionate transaminase / 5-aminovalerate transaminase: gabT.
  L-Glutamate <=> L-Glutamyl-tRNA(Glu). tRNA(Glu) + L-Glutamate + ATP <=> L-Glutamyl-tRNA(Glu) + Diphosphate + AMP (R05578, EC 6.1.1.17). Catalysed by glutamyl-tRNA synthetase: gltX (N8I84_28060), gltX (N8I84_35205).
  L-Glutamyl-tRNA(Glu) <=> (S)-4-Amino-5-oxopentanoate. L-Glutamyl-tRNA(Glu) + NADPH + H+ <=> (S)-4-Amino-5-oxopentanoate + tRNA(Glu) + NADP+ (R04109, EC 1.2.1.70). Catalysed by glutamyl-tRNA reductase: N8I84_22970.
  (S)-4-Amino-5-oxopentanoate <=> 5-Aminolevulinate. 5-Aminolevulinate <=> (S)-4-Amino-5-oxopentanoate (R02272, EC 5.4.3.8). Catalysed by glutamate-1-semialdehyde 2,1-aminomutase: hemL (N8I84_23155), N8I84_34845.
  5-Aminolevulinate <=> Porphobilinogen. 2 5-Aminolevulinate <=> Porphobilinogen + 2 H2O (R00036, EC 4.2.1.24). Catalysed by porphobilinogen synthase: hemB (N8I84_22985).
  Porphobilinogen <=> Hydroxymethylbilane. 4 Porphobilinogen + H2O <=> Hydroxymethylbilane + 4 Ammonia (R00084, EC 2.5.1.61). Catalysed by hydroxymethylbilane synthase: hemC (N8I84_22975).
  Hydroxymethylbilane <=> Uroporphyrinogen III. Hydroxymethylbilane <=> Uroporphyrinogen III + H2O (R03165, EC 4.2.1.75). Catalysed by uroporphyrinogen-III synthase: N8I84_16225; uroporphyrinogen III methyltransferase / synthase: N8I84_22980.
  Uroporphyrinogen III <=> Precorrin 2. 2 S-Adenosyl-L-methionine + Uroporphyrinogen III <=> 2 S-Adenosyl-L-homocysteine + Precorrin 2 (R03194, EC 2.1.1.107). Catalysed by uroporphyrin-III C-methyltransferase / precorrin-2 dehydrogenase / sirohydrochlorin ferrochelatase: cobA (N8I84_08495); uroporphyrinogen III methyltransferase / synthase: N8I84_22980.
  Precorrin 2 <=> Sirohydrochlorin. Precorrin 2 + NAD+ <=> Sirohydrochlorin + NADH + H+ (R03947, EC 1.3.1.76). Catalysed by uroporphyrin-III C-methyltransferase / precorrin-2 dehydrogenase / sirohydrochlorin ferrochelatase: cobA.
  3-Phospho-D-glycerate <=> 3-Phosphonooxypyruvate. 3-Phospho-D-glycerate + NAD+ <=> 3-Phosphonooxypyruvate + NADH + H+ (R01513, EC 1.1.1.95). Catalysed by D-3-phosphoglycerate dehydrogenase / 2-oxoglutarate reductase: N8I84_14435, serA (N8I84_27910).
  D-Fructose 6-phosphate <=> D-Erythrose 4-phosphate. D-Fructose 6-phosphate + Orthophosphate <=> Acetyl phosphate + D-Erythrose 4-phosphate + H2O (R00761, EC 4.1.2.22). Catalysed by xylulose-5-phosphate/fructose-6-phosphate phosphoketolase: N8I84_04880.
  D-Fructose 6-phosphate <=> D-Fructose 1,6-bisphosphate. Diphosphate + D-Fructose 6-phosphate <=> Orthophosphate + D-Fructose 1,6-bisphosphate (R00764, EC 2.7.1.90). Catalysed by ATP-dependent phosphofructokinase / diphosphate-dependent phosphofructokinase: N8I84_06640, N8I84_11810, N8I84_27400.
  D-Ribose 5-phosphate <=> 5-Phospho-alpha-D-ribose 1-diphosphate. ATP + D-Ribose 5-phosphate <=> AMP + 5-Phospho-alpha-D-ribose 1-diphosphate (R01049, EC 2.7.6.1). Catalysed by ribose-phosphate pyrophosphokinase: N8I84_17215.
  Hydrogen sulfide + O-Acetyl-L-serine <=> Acetate + L-Cysteine. O-Acetyl-L-serine + Hydrogen sulfide <=> L-Cysteine + Acetate (R00897, EC 2.5.1.47). Catalysed by cysteine synthase: N8I84_36075.
  L-Serine <=> 5,10-Methylenetetrahydromethanopterin. L-Serine + 5,6,7,8-Tetrahydromethanopterin <=> 5,10-Methylenetetrahydromethanopterin + Glycine + H2O (R09099, EC 2.1.2.1). Catalysed by glycine hydroxymethyltransferase: N8I84_06760, N8I84_24605, N8I84_27120, N8I84_27655.
  2-Phospho-D-glycerate <=> 3-Phospho-D-glycerate (R01518, EC 5.4.2.11). Catalysed by 2,3-bisphosphoglycerate-dependent phosphoglycerate mutase: N8I84_19170.
  alpha-D-Glucose 6-phosphate <=> beta-D-Fructose 6-phosphate (R02740, EC 5.3.1.9). Catalysed by glucose-6-phosphate isomerase: pgi.
  Homogentisate <=> 4-Maleylacetoacetate. Homogentisate + Oxygen <=> 4-Maleylacetoacetate (R02519, EC 1.13.11.5). Catalysed by homogentisate 1,2-dioxygenase: hmgA (N8I84_09425).
  Benzene-1,2,4-triol <=> 2-Maleylacetate. Benzene-1,2,4-triol + Oxygen <=> 2-Maleylacetate (R03891, EC 1.13.11.37). Catalysed by hydroxyquinol 1,2-dioxygenase: N8I84_06525, N8I84_40630.
  Benzene-1,2,4-triol <=> 3-Hydroxy-cis,cis-muconate. Benzene-1,2,4-triol + Oxygen <=> 3-Hydroxy-cis,cis-muconate (R04061, EC 1.13.11.37). Catalysed by hydroxyquinol 1,2-dioxygenase: N8I84_06525, N8I84_40630.
  Maleylpyruvate <=> 3-Fumarylpyruvate (R03868, EC 5.2.1.4). Catalysed by maleylpyruvate isomerase: N8I84_10880.
  4-Hydroxybenzoate <=> Phenol. 4-Hydroxybenzoate <=> Phenol + CO2 (R01238, EC 4.1.1.61). Catalysed by flavin prenyltransferase: N8I84_23235.
  3,4-Dihydroxybenzoate <=> 3-Carboxy-cis,cis-muconate. 3,4-Dihydroxybenzoate + Oxygen <=> 3-Carboxy-cis,cis-muconate (R01631, EC 1.13.11.3). Catalysed by protocatechuate 3,4-dioxygenase, alpha subunit: pcaG (N8I84_33995); protocatechuate 3,4-dioxygenase, beta subunit: pcaH (N8I84_34000).
  Formate <=> CO2. Formate + NAD+ <=> H+ + CO2 + NADH (R00519, EC 1.17.1.9). Catalysed by formate dehydrogenase major subunit: N8I84_05290; formate dehydrogenase iron-sulfur subunit: N8I84_05275; formate dehydrogenase subunit gamma: N8I84_03545, N8I84_09255.
  4-Hydroxybenzoate <=> 3,4-Dihydroxybenzoate. 4-Hydroxybenzoate + Oxygen + NADPH + H+ <=> 3,4-Dihydroxybenzoate + NADP+ + H2O (R01298, EC 1.14.13.2). Catalysed by p-hydroxybenzoate 3-monooxygenase: N8I84_16970, N8I84_37840.
  Formaldehyde <=> Formate. Formaldehyde + NAD+ + H2O <=> Formate + NADH + H+ (R00604, EC 1.2.1.46). Catalysed by glutathione-independent formaldehyde dehydrogenase: N8I84_05190.
  S-(Hydroxymethyl)glutathione <=> S-Formylglutathione. S-(Hydroxymethyl)glutathione + NAD+ <=> S-Formylglutathione + NADH + H+ (R06983, EC 1.1.1.284). Catalysed by S-(hydroxymethyl)glutathione dehydrogenase / alcohol dehydrogenase: N8I84_09390, N8I84_12820.
  3-Hydroxybenzaldehyde <=> 3-Hydroxybenzoate. 3-Hydroxybenzaldehyde + NAD+ + H2O <=> 3-Hydroxybenzoate + NADH + H+ (R07667, EC 1.2.1.28). Catalysed by benzaldehyde dehydrogenase (NAD): N8I84_05405.
  4-Hydroxybenzaldehyde <=> 4-Hydroxybenzoate. 4-Hydroxybenzaldehyde + NAD+ + H2O <=> 4-Hydroxybenzoate + NADH + H+ (R01293, EC 1.2.1.28). Catalysed by benzaldehyde dehydrogenase (NAD): N8I84_05405.
  D-Gluconic acid <=> 6-Phospho-D-gluconate. ATP + D-Gluconic acid <=> ADP + 6-Phospho-D-gluconate (R01737, EC 2.7.1.12). Catalysed by gluconokinase: N8I84_09225.
  2-Dehydro-3-deoxy-D-gluconate <=> (4S)-4,6-Dihydroxy-2,5-dioxohexanoate. 2-Dehydro-3-deoxy-D-gluconate + NAD+ <=> (4S)-4,6-Dihydroxy-2,5-dioxohexanoate + NADH + H+ (R01542, EC 1.1.1.127). Catalysed by 2-dehydro-3-deoxy-D-gluconate 5-dehydrogenase: N8I84_33080, N8I84_38900.
  L-Aspartate 4-semialdehyde <=> (2S,4S)-4-Hydroxy-2,3,4,5-tetrahydrodipicolinate. L-Aspartate 4-semialdehyde + Pyruvate <=> (2S,4S)-4-Hydroxy-2,3,4,5-tetrahydrodipicolinate + H2O (R10147, EC 4.3.3.7). Catalysed by 4-hydroxy-tetrahydrodipicolinate synthase: N8I84_10515, dapA (N8I84_10625), N8I84_13795, dapA (N8I84_29150).
  L-2,4-Diaminobutanoate <=> 1,3-Diaminopropane. L-2,4-Diaminobutanoate <=> 1,3-Diaminopropane + CO2 (R07650, EC 4.1.1.86). Catalysed by L-2,4-diaminobutyrate decarboxylase: desA.
  Ectoine <=> 5-Hydroxyectoine. Ectoine + 2-Oxoglutarate + Oxygen <=> 5-Hydroxyectoine + Succinate + CO2 (R08050, EC 1.14.11.55). Catalysed by ectoine hydroxylase: thpD (N8I84_10375).
  (2S,3S)-2-Acetamido-3-hydroxy-4-aminobutyrate <=> 4-Amino-L-allothreonine. (2S,3S)-2-Acetamido-3-hydroxy-4-aminobutyrate + H2O <=> 4-Amino-L-allothreonine + Acetate (R13639, EC 3.5.1.125). Catalysed by N2-acetyl-L-2,4-diaminobutanoate deacetylase: N8I84_06045, N8I84_36885.
  3-Hydroxypimeloyl-CoA <=> 3-Oxopimeloyl-CoA. 3-Hydroxypimeloyl-CoA + NAD+ <=> 3-Oxopimeloyl-CoA + NADH + H+ (R05305, EC 1.1.1.35). Catalysed by 3-hydroxyacyl-CoA dehydrogenase / enoyl-CoA hydratase / 3-hydroxybutyryl-CoA epimerase: N8I84_34125.
  3-Oxopimeloyl-CoA <=> Glutaryl-CoA. 3-Oxopimeloyl-CoA + CoA <=> Glutaryl-CoA + Acetyl-CoA (R05586, EC 2.3.1.16). Catalysed by acetyl-CoA acyltransferase: N8I84_11290, N8I84_12965, N8I84_07240, N8I84_30270.
  Xanthine <=> Urate. Xanthine + NAD+ + H2O <=> Urate + NADH + H+ (R02103, EC 1.17.1.4). Catalysed by xanthine dehydrogenase YagR molybdenum-binding subunit: N8I84_17865, N8I84_32925; xanthine dehydrogenase YagS FAD-binding subunit: N8I84_17870, N8I84_32920; xanthine dehydrogenase YagT iron-sulfur-binding subunit: N8I84_17875, N8I84_32915.
  Urate <=> 5-Hydroxyisourate. Urate + Oxygen + H2O <=> 5-Hydroxyisourate + Hydrogen peroxide (R02106, EC 1.7.3.3). Catalysed by urate oxidase: pucL (N8I84_31505).
  5-Hydroxyisourate <=> 5-Hydroxy-2-oxo-4-ureido-2,5-dihydro-1H-imidazole-5-carboxylate. 5-Hydroxyisourate + H2O <=> 5-Hydroxy-2-oxo-4-ureido-2,5-dihydro-1H-imidazole-5-carboxylate (R06601, EC 3.5.2.17). Catalysed by 5-hydroxyisourate hydrolase: uraH (N8I84_31500).
  5-Hydroxy-2-oxo-4-ureido-2,5-dihydro-1H-imidazole-5-carboxylate <=> (S)-Allantoin. 5-Hydroxy-2-oxo-4-ureido-2,5-dihydro-1H-imidazole-5-carboxylate <=> (S)-Allantoin + CO2 (R06604, EC 4.1.1.97). Catalysed by 2-oxo-4-hydroxy-4-carboxy-5-ureidoimidazoline decarboxylase: N8I84_24690, uraD (N8I84_31495).
  (S)-Allantoin <=> Allantoate. (S)-Allantoin + H2O <=> Allantoate (R02425, EC 3.5.2.5). Catalysed by allantoinase: allB (N8I84_31625).
  Allantoate <=> (S)-Ureidoglycolate + Urea. Allantoate + H2O <=> (S)-Ureidoglycolate + Urea (R02422, EC 3.5.3.4). Catalysed by allantoicase: alc (N8I84_31630).
  Urea <=> HCO3- + Ammonia. Urea + 2 H2O <=> HCO3- + 2 Ammonia (R13420, EC 3.5.1.5). Catalysed by urease subunit alpha: N8I84_06865; urease subunit beta: N8I84_06870; urease subunit gamma: N8I84_06875.
  Ammonia <=> L-Glutamine. ATP + L-Glutamate + Ammonia <=> ADP + Orthophosphate + L-Glutamine (R00253, EC 6.3.1.2). Catalysed by glutamine synthetase: N8I84_06455, N8I84_08810, glnA (N8I84_12185), N8I84_12225, glnA (N8I84_12390), N8I84_35295.
  (S)-Allantoin <=> (R)(-)-Allantoin (R03925, EC 5.1.99.3). Catalysed by allantoin racemase: N8I84_11040.
  1,3,7-Trimethyluric acid <=> 3,6,8-Trimethylallantoin. 1,3,7-Trimethyluric acid + Oxygen + 2 H2O <=> 3,6,8-Trimethylallantoin + CO2 + Hydrogen peroxide (R07981, EC 1.7.3.3). Catalysed by urate oxidase: pucL.
  Acrylic acid <=> Acrylamide. Acrylic acid + Ammonia <=> Acrylamide + H2O (R05551, EC 3.5.1.4). Catalysed by amidase: N8I84_05415.
  Acrylamide <=> Acrylonitrile. Acrylamide <=> Acrylonitrile + H2O (R05379, EC 4.2.1.84). Catalysed by nitrile hydratase subunit alpha: nthA (N8I84_37455); nitrile hydratase subunit beta: nthB (N8I84_37460).
  O-Succinyl-L-homoserine + Hydrogen sulfide <=> L-Homocysteine + Succinate (R01288, EC 2.5.1.48). Catalysed by cystathionine gamma-synthase: N8I84_25165.
  3-Oxoadipate <=> 2-Maleylacetate. 3-Oxoadipate + NAD+ <=> 2-Maleylacetate + NADH + H+ (R02988, EC 1.3.1.32). Catalysed by maleylacetate reductase: N8I84_06520, N8I84_40635.
  3-Oxoadipate <=> 2-Maleylacetate. 3-Oxoadipate + NADP+ <=> 2-Maleylacetate + NADPH + H+ (R02989, EC 1.3.1.32). Catalysed by maleylacetate reductase: N8I84_06520, N8I84_40635.
  3-Oxoadipate <=> 3-Oxoadipyl-CoA. Succinyl-CoA + 3-Oxoadipate <=> Succinate + 3-Oxoadipyl-CoA (R02990, EC 2.8.3.6). Catalysed by 3-oxoadipate CoA-transferase, alpha subunit: N8I84_40555; 3-oxoadipate CoA-transferase, beta subunit: N8I84_40560.
  Anthranilate <=> Anthraniloyl-CoA. ATP + Anthranilate + CoA <=> AMP + Diphosphate + Anthraniloyl-CoA (R00982, EC 6.2.1.32). Catalysed by 2-aminobenzoate-CoA ligase: N8I84_30150.
  Anthraniloyl-CoA <=> 2-Amino-5-oxocyclohex-1-enecarbonyl-CoA. Anthraniloyl-CoA + Oxygen + 2 NADH + 2 H+ <=> 2-Amino-5-oxocyclohex-1-enecarbonyl-CoA + H2O + 2 NAD+ (R03998, EC 1.14.13.40). Catalysed by anthraniloyl-CoA monooxygenase: N8I84_30140.
  Anthraniloyl-CoA <=> 2-Amino-5-oxocyclohex-1-enecarbonyl-CoA. Anthraniloyl-CoA + Oxygen + 2 NADPH + 2 H+ <=> 2-Amino-5-oxocyclohex-1-enecarbonyl-CoA + H2O + 2 NADP+ (R03999, EC 1.14.13.40). Catalysed by anthraniloyl-CoA monooxygenase: N8I84_30140.
  Thiosulfate <=> Sulfite. Thiosulfate + Cyanide ion <=> Sulfite + Thiocyanate (R01931, EC 2.8.1.1). Catalysed by thiosulfate/3-mercaptopyruvate sulfurtransferase: N8I84_19370, N8I84_29760.
  Parapyruvate <=> Pyruvate. Parapyruvate <=> 2 Pyruvate (R00008, EC 4.1.3.17). Catalysed by 4-hydroxy-4-methyl-2-oxoglutarate aldolase: N8I84_14955.
  D-Glucose 1-phosphate <=> UDP-glucose. UTP + D-Glucose 1-phosphate <=> Diphosphate + UDP-glucose (R00289, EC 2.7.7.9). Catalysed by UTP--glucose-1-phosphate uridylyltransferase: galU (N8I84_07885), galU (N8I84_17600).
  UDP-glucose <=> UDP-glucuronate. UDP-glucose + H2O + 2 NAD+ <=> UDP-glucuronate + 2 NADH + 2 H+ (R00286, EC 1.1.1.22). Catalysed by UDPglucose 6-dehydrogenase: N8I84_16760.
  4-Carboxy-4-hydroxy-2-oxoadipate <=> Pyruvate + Oxaloacetate. 4-Carboxy-4-hydroxy-2-oxoadipate <=> Oxaloacetate + Pyruvate (R00350, EC 4.1.3.17). Catalysed by 4-hydroxy-4-methyl-2-oxoglutarate aldolase: N8I84_14955.
  O-Phospho-L-serine <=> L-Serine. O-Phospho-L-serine + H2O <=> L-Serine + Orthophosphate (R00582, EC 3.1.3.3). Catalysed by phosphoserine phosphatase: serB (N8I84_10045).
  Ethanol <=> Acetaldehyde. Ethanol + NADP+ <=> Acetaldehyde + NADPH + H+ (R00746, EC 1.1.1.2). Catalysed by alcohol dehydrogenase (NADP+): N8I84_25125.
  Ethanol <=> Acetaldehyde. Ethanol + NAD+ <=> Acetaldehyde + NADH + H+ (R00754, EC 1.1.1.1). Catalysed by alcohol dehydrogenase: N8I84_27925, N8I84_40760; S-(hydroxymethyl)glutathione dehydrogenase / alcohol dehydrogenase: N8I84_09390, N8I84_12820; alcohol dehydrogenase, propanol-preferring: N8I84_04300, N8I84_31815.
  D-Fructose 1-phosphate <=> Glycerone phosphate. D-Fructose 1-phosphate <=> Glycerone phosphate + D-Glyceraldehyde (R02568, EC 4.1.2.13). Catalysed by fructose-bisphosphate aldolase, class II: fbaA, N8I84_36010.
  alpha-D-Glucose <=> beta-D-Glucose (R01602, EC 5.1.3.3). Catalysed by aldose 1-epimerase: N8I84_13275, N8I84_13355, N8I84_18090, N8I84_21880.
  beta-D-Glucose <=> beta-D-Glucose 6-phosphate. ATP + beta-D-Glucose <=> ADP + beta-D-Glucose 6-phosphate (R01600, EC 2.7.1.2). Catalysed by glucokinase: N8I84_11845, N8I84_31670, N8I84_35850.
  beta-D-Glucose <=> beta-D-Glucose 6-phosphate. Polyphosphate + beta-D-Glucose <=> Polyphosphate + beta-D-Glucose 6-phosphate (R02187, EC 2.7.1.63). Catalysed by polyphosphate glucokinase: N8I84_25590.
  alpha-D-Glucose <=> alpha-D-Glucose 6-phosphate. ATP + alpha-D-Glucose <=> ADP + alpha-D-Glucose 6-phosphate (R01786, EC 2.7.1.2). Catalysed by glucokinase: N8I84_11845, N8I84_31670, N8I84_35850.
  alpha-D-Glucose <=> alpha-D-Glucose 6-phosphate. Polyphosphate + alpha-D-Glucose <=> Polyphosphate + alpha-D-Glucose 6-phosphate (R02189, EC 2.7.1.63). Catalysed by polyphosphate glucokinase: N8I84_25590.
  Butanal <=> Butanoyl-CoA. Butanal + CoA + NAD+ <=> Butanoyl-CoA + NADH + H+ (R01172, EC 1.2.1.10). Catalysed by acetaldehyde dehydrogenase: N8I84_00600.
  Butanoyl-CoA <=> Crotonoyl-CoA. Butanoyl-CoA + NADP+ <=> Crotonoyl-CoA + NADPH + H+ (R09738, EC 1.3.1.86). Catalysed by crotonyl-CoA reductase: ccrA (N8I84_32180).
  myo-Inositol <=> 2,4,6/3,5-Pentahydroxycyclohexanone. myo-Inositol + NAD+ <=> 2,4,6/3,5-Pentahydroxycyclohexanone + NADH + H+ (R01183, EC 1.1.1.18). Catalysed by myo-inositol 2-dehydrogenase / D-chiro-inositol 1-dehydrogenase: N8I84_31655, N8I84_32305, N8I84_33455, N8I84_34775, N8I84_36985, N8I84_37165.
  2,4,6/3,5-Pentahydroxycyclohexanone <=> 3D-3,5/4-Trihydroxycyclohexane-1,2-dione. 2,4,6/3,5-Pentahydroxycyclohexanone <=> 3D-3,5/4-Trihydroxycyclohexane-1,2-dione + H2O (R02782, EC 4.2.1.44). Catalysed by inosose dehydratase: N8I84_32300, N8I84_34785.
  3D-3,5/4-Trihydroxycyclohexane-1,2-dione <=> 5-Deoxy-D-glucuronate. 3D-3,5/4-Trihydroxycyclohexane-1,2-dione + H2O <=> 5-Deoxy-D-glucuronate (R08603, EC 3.7.1.22). Catalysed by 3D-(3,5/4)-trihydroxycyclohexane-1,2-dione acylhydrolase (decyclizing): iolD (N8I84_15005), iolD (N8I84_32265).
  5-Deoxy-D-glucuronate <=> 2-Deoxy-5-keto-D-gluconic acid (R08503, EC 5.3.1.30). Catalysed by 5-deoxy-glucuronate isomerase: iolB (N8I84_32270).
  2-Deoxy-5-keto-D-gluconic acid <=> 2-Deoxy-5-keto-D-gluconic acid 6-phosphate. 2-Deoxy-5-keto-D-gluconic acid + ATP <=> 2-Deoxy-5-keto-D-gluconic acid 6-phosphate + ADP (R05661, EC 2.7.1.92). Catalysed by 5-dehydro-2-deoxygluconokinase: iolC (N8I84_14995), iolC (N8I84_32280).
  Benzoyl phosphate <=> Benzoate. Benzoyl phosphate + H2O <=> Benzoate + Orthophosphate (R01421, EC 3.6.1.7). Catalysed by acylphosphatase: N8I84_28255.
  Cholesterol <=> Cholest-4-en-3-one. Cholesterol + Oxygen <=> Cholest-4-en-3-one + Hydrogen peroxide (R01459, EC 1.1.3.6). Catalysed by cholesterol oxidase: N8I84_11875, N8I84_24350.
